fwgem Ectocarpus sp6 SP: aerobic respiration III (alternative oxidase pathway)
Organism: Ectocarpus
3 reactions and 40 genes.

1. NADH dehydrogenase (ubiquinone-8 )
   NADH [cytosol] + a ubiquinone [cytosol] + 5 H+ [cytosol] ⇌ 4 H+ [extracellular] + NAD+ [cytosol] + a ubiquinol [cytosol]
   Genes: (Ecto_sp6_S_contig21_6575_1) or (Ecto_sp6_S_contig8_16985_1) or (Ecto_sp6_S_contig24_7415_1) or (Ecto_sp6_S_contig2_5957_1) or (Ecto_sp6_S_contig34_10163_1) or (Ecto_sp6_S_contig41_11965_1) or (Ecto_sp6_S_contig75_16633_1) or (Ecto_sp6_S_contig28_8480_1) or (Ecto_sp6_S_contig52_13695_1) or (Ecto_sp6_S_contig61_14935_1) or (Ecto_sp6_S_contig7_15854_1) or (Ecto_sp6_S_contig62_15070_1) or (Ecto_sp6_S_contig38_10933_1) or (Ecto_sp6_S_contig40_11714_1) or (Ecto_sp6_S_contig51_13545_1) or (Ecto_sp6_S_contig27_8144_1) or (Ecto_sp6_S_contig2_5789_1) or (Ecto_sp6_S_contig2_5982_1) or (Ecto_sp6_S_contig35_10482_1) or (Ecto_sp6_S_contig1_4_1) or (Ecto_sp6_S_contig81_17353_1) or (Ecto_sp6_S_contig7_16145_1) or (Ecto_sp6_S_contig81_17354_1 and Ecto_sp6_S_contig81_17353_1) or (Ecto_sp6_S_contig26_8003_1) or (Ecto_sp6_S_contig328_9838_1) or (Ecto_sp6_S_contig323_9820_1) or (Ecto_sp6_S_contig328_9835_1) or (Ecto_sp6_S_contig328_9836_1 and Ecto_sp6_S_contig323_9813_1) or (Ecto_sp6_S_contig2_6084_1) or (Ecto_sp6_S_contig328_9839_1) or (Ecto_sp6_S_contig2_6082_1) or (Ecto_sp6_S_contig328_9839_1 and Ecto_sp6_S_contig2_6084_1) or (Ecto_sp6_S_contig20_6103_1) or (Ecto_sp6_S_contig42_12146_1)

2. cyanide-insensitive oxidase
   2 a ubiquinol + dioxygen → 2 a ubiquinone + 2 H2O  (cytosol)
   Genes: (Ecto_sp6_S_contig6_14833_1) or (Ecto_sp6_S_contig46_12641_1)

3. succinate dehydrogenase (irreversible)
   a ubiquinone + succinate → a ubiquinol + fumarate  (cytosol)
   Genes: (Ecto_sp6_S_contig6_14709_1) or (Ecto_sp6_S_contig37_10780_1) or (Ecto_sp6_S_contig81_17373_1) or (Ecto_sp6_S_contig40_11707_1)

Genes: Ecto_sp6_S_contig21_6575_1, Ecto_sp6_S_contig8_16985_1, Ecto_sp6_S_contig24_7415_1, Ecto_sp6_S_contig2_5957_1, Ecto_sp6_S_contig34_10163_1, Ecto_sp6_S_contig41_11965_1, Ecto_sp6_S_contig75_16633_1, Ecto_sp6_S_contig28_8480_1, Ecto_sp6_S_contig52_13695_1, Ecto_sp6_S_contig61_14935_1, Ecto_sp6_S_contig7_15854_1, Ecto_sp6_S_contig62_15070_1, Ecto_sp6_S_contig38_10933_1, Ecto_sp6_S_contig40_11714_1, Ecto_sp6_S_contig51_13545_1, Ecto_sp6_S_contig27_8144_1, Ecto_sp6_S_contig2_5789_1, Ecto_sp6_S_contig2_5982_1, Ecto_sp6_S_contig35_10482_1, Ecto_sp6_S_contig1_4_1, Ecto_sp6_S_contig81_17353_1, Ecto_sp6_S_contig7_16145_1, Ecto_sp6_S_contig81_17354_1, Ecto_sp6_S_contig26_8003_1, Ecto_sp6_S_contig328_9838_1, Ecto_sp6_S_contig323_9820_1, Ecto_sp6_S_contig328_9835_1, Ecto_sp6_S_contig328_9836_1, Ecto_sp6_S_contig323_9813_1, Ecto_sp6_S_contig2_6084_1, Ecto_sp6_S_contig328_9839_1, Ecto_sp6_S_contig2_6082_1, Ecto_sp6_S_contig20_6103_1, Ecto_sp6_S_contig42_12146_1, Ecto_sp6_S_contig6_14833_1, Ecto_sp6_S_contig46_12641_1, Ecto_sp6_S_contig6_14709_1, Ecto_sp6_S_contig37_10780_1, Ecto_sp6_S_contig81_17373_1, Ecto_sp6_S_contig40_11707_1